De Novo Triacylglycerol Biosynthesis TG(i-20:0/18:0/i-24:0) (SMP0111141, PW112184)

Organism: Bos taurus
Category: Metabolic
Propagated by homology from PW040972

Summary
A triglyceride (TG, triacylglycerol, TAG, or triacylglyceride) is an ester derived from glycerol and three fatty acids. Triglycerides are the main constituents of body fat in humans and other animals, as well as vegetable fat. They are also present in the blood to enable the bidirectional transference of adipose fat and blood glucose from the liver, and are a major component of human skin oils (Wikipedia). De novo biosynthesis of triglycerides is also known as the phosphatidic acid pathway, and it is mainly associated with the liver and adipose tissue. All membrane-localized enzymes are coloured dark green in the image. First, dihydroxyacetone phosphate (or glycerone phosphate) from glycolysis is used by the cytosolic enzyme glycerol-3-phosphate dehydrogenase [NAD(+)] to synthesize sn-glycerol 3-phosphate. Second, the mitochondrial outer membrane enzyme glycerol-3-phosphate acyltransferase esterifies an acyl-group to the sn-1 position of sn-glycerol 3-phosphate to form 1-acyl-sn-glycerol 3-phosphate (lysophosphatidic acid or LPA). The next three steps are localized to the endoplasmic reticulum membrane. The enzyme 1-acyl-sn-glycerol-3-phosphate acyltransferase converts LPA into phosphatidic acid (1,2-diacyl-sn-glycerol 3-phosphate) by esterifying an acyl-group to the sn-2 position of the glycerol backbone. Next, magnesium-dependent phosphatidate phosphatase catalyzes the conversion of phosphatidic acid into diacylglycerol. Last, the enzyme diacylglycerol O-acyltransferase synthesizes triacylglycerol from diacylglycerol and a fatty acyl-CoA.

Reactions
1. NADH + Dihydroxyacetone phosphate + Hydrogen Ion => NAD + Glycerol 3-phosphate; enzyme: Glycerol-3-phosphate dehydrogenase [NAD(+)], cytoplasmic (GPD1)
2. Isoeicosanoyl-CoA + Glycerol 3-phosphate => Coenzyme A + LPA(i-20:0/0:0); enzyme: Dihydroxyacetone phosphate acyltransferase (GNPAT)
3. Transport: LPA(i-20:0/0:0) [Mitochondrial Outer Membrane] => LPA(i-20:0/0:0) [Endoplasmic Reticulum Membrane]
4. LPA(i-20:0/0:0) + Stearoyl-CoA => Coenzyme A + PA(i-20:0/18:0); enzyme: 1-acyl-sn-glycerol-3-phosphate acyltransferase alpha (AGPAT1)
5. PA(i-20:0/18:0) + Water => DG(i-20:0/18:0/0:0) + Phosphate; enzyme: Lipin 1 (LPIN1)
6. Isotetracosanoyl-CoA + DG(i-20:0/18:0/0:0) => Coenzyme A + TG(i-20:0/18:0/i-24:0); enzyme: Diacylglycerol O-acyltransferase 1 (DGAT1)

Linked pathways
Glycolysis via Dihydroxyacetone phosphate

Proteins
Glycerol-3-phosphate dehydrogenase [NAD(+)], cytoplasmic (GPD1, Q5EA88); Dihydroxyacetone phosphate acyltransferase (GNPAT, A4IF87); Lipin 1 (LPIN1, E1BPE8); Diacylglycerol O-acyltransferase 1 (DGAT1, Q8MK44); 1-acyl-sn-glycerol-3-phosphate acyltransferase alpha (AGPAT1, Q95JH2)

Metabolites
Coenzyme A; DG(i-20:0/18:0/0:0); Dihydroxyacetone phosphate; Glycerol 3-phosphate; Hydrogen Ion; Isoeicosanoyl-CoA; Isotetracosanoyl-CoA; LPA(i-20:0/0:0); NAD; NADH; PA(i-20:0/18:0); Phosphate; Stearoyl-CoA; TG(i-20:0/18:0/i-24:0); Water

References
PMID 8944226